Peptide metabolism in Pseudomonas putida ND6
Subsystem of AGORA2 Pseudomonas putida ND6, a genome-scale metabolic model of Pseudomonas putida ND6, version 2.01. It holds 18 reactions and 4 genes.
Reactions are grouped by the subsystem they have in other AGORA2 strains.

1. Hydrolysis of L-alanyl-L-aspartate, EC 3.4.11.23
   L-alanyl-L-aspartate + H2O <-> L-alanine + L-aspartate  (cytoplasm)
   Genes: YSA_RS07085 or YSA_RS06505 or YSA_RS18355 or YSA_RS04885

2. Hydrolysis of L-alanyl-L-glutamine, EC 3.4.11.23
   L-alanyl-L-glutamine + H2O <-> L-alanine + L-glutamine  (cytoplasm)
   Genes: YSA_RS07085 or YSA_RS06505 or YSA_RS18355 or YSA_RS04885

3. Hydrolysis of L-alanyl-L-glutamate, EC 3.4.11.23
   L-alanyl-L-glutamate + H2O <-> L-alanine + L-glutamate  (cytoplasm)
   Genes: YSA_RS06505 or YSA_RS07085 or YSA_RS18355 or YSA_RS04885

4. Hydrolysis of L-alanylglycine, EC 3.4.11.23
   L-alanylglycine + H2O <-> L-alanine + Glycine  (cytoplasm)
   Genes: YSA_RS06505 or YSA_RS07085 or YSA_RS18355 or YSA_RS04885

5. Hydrolysis of L-alanyl-L-histidine, EC 3.4.11.23
   L-alanyl-L-histidine + H2O <-> L-alanine + L-histidine  (cytoplasm)
   Genes: YSA_RS07085 or YSA_RS06505 or YSA_RS18355 or YSA_RS04885

6. Hydrolysis of L-alanyl-L-leucine, EC 3.4.11.23
   L-alanyl-L-leucine + H2O <-> L-alanine + L-leucine  (cytoplasm)
   Genes: YSA_RS06505 or YSA_RS07085 or YSA_RS18355 or YSA_RS04885

7. Hydrolysis of L-alanyl-L-threonine, EC 3.4.11.23
   L-alanyl-L-threonine + H2O <-> L-alanine + L-threonine  (cytoplasm)
   Genes: YSA_RS06505 or YSA_RS07085 or YSA_RS18355 or YSA_RS04885

8. Hydrolysis of L-methionyl-L-alanine, EC 3.4.11.23
   H2O + L-methionyl-L-alanine <-> L-alanine + L-methionine  (cytoplasm)
   Genes: YSA_RS07085 or YSA_RS06505 or YSA_RS18355 or YSA_RS04885

9. Hydrolysis of Glycyl-L-methionine, EC 3.4.11.23
   Glycyl-L-methionine + H2O <-> Glycine + L-methionine  (cytoplasm)
   Genes: YSA_RS06505 or YSA_RS07085 or YSA_RS18355 or YSA_RS04885

10. Hydrolysis of Glycyl-L-asparagine, EC 3.4.11.23
   Glycyl-L-asparagine + H2O <-> L-asparagine + Glycine  (cytoplasm)
   Genes: YSA_RS06505 or YSA_RS07085 or YSA_RS18355 or YSA_RS04885

11. Hydrolysis of Glycyl-L-aspartate, EC 3.4.11.23
   Glycyl-L-aspartate + H2O <-> L-aspartate + Glycine  (cytoplasm)
   Genes: YSA_RS07085 or YSA_RS06505 or YSA_RS18355 or YSA_RS04885

12. Hydrolysis of Glycyl-L-glutamine, EC 3.4.11.23
   Glycyl-L-glutamine + H2O <-> L-glutamine + Glycine  (cytoplasm)
   Genes: YSA_RS06505 or YSA_RS07085 or YSA_RS18355 or YSA_RS04885

13. Hydrolysis of Glycyl-L-glutamate, EC 3.4.11.23
   Glycyl-L-glutamate + H2O <-> L-glutamate + Glycine  (cytoplasm)
   Genes: YSA_RS06505 or YSA_RS07085 or YSA_RS18355 or YSA_RS04885

14. Hydrolysis of Glycylleucine, EC 3.4.11.2
   Glycylleucine + H2O <-> Glycine + L-leucine  (cytoplasm)
   Genes: YSA_RS06505 or YSA_RS07085 or YSA_RS18355 or YSA_RS04885

15. Hydrolysis of Glycylphenylalanine, EC 3.4.11.2
   Glycylphenylalanine + H2O <-> Glycine + L-phenylalanine  (cytoplasm)
   Genes: YSA_RS06505 or YSA_RS07085 or YSA_RS18355 or YSA_RS04885

16. Hydrolysis of Prolylglycine, EC 3.4.13.18
   Glycylproline + H2O <-> Glycine + L-proline  (cytoplasm)
   Genes: YSA_RS06505 or YSA_RS07085 or YSA_RS18355 or YSA_RS04885

17. Hydrolysis of Glycyl-L-tyrosine, EC 3.4.11.23
   Glycyl-L-tyrosine + H2O <-> Glycine + L-tyrosine  (cytoplasm)
   Genes: YSA_RS07085 or YSA_RS06505 or YSA_RS18355 or YSA_RS04885

18. Gly-Cys aminopeptidase
   Gly-Cys + H2O -> L-cysteine + Glycine  (cytoplasm)
   Genes: YSA_RS07085 or YSA_RS06505 or YSA_RS18355 or YSA_RS04885

Genes: YSA_RS07085, YSA_RS06505, YSA_RS18355, YSA_RS04885